Aminoacyl-tRNA biosynthesis in Dehalococcoides sp. (strain CBDB1)
Subsystem of Path2Models BMID000000140741, a genome-scale metabolic model of Dehalococcoides sp. (strain CBDB1). It holds 26 reactions and 49 genes.
The model assigns no subsystems; reactions are grouped by the KEGG pathway of their KEGG reaction, so a group may be only a fragment of its pathway. Arrows are two-way because the pipeline did not curate directions.

1. 10-Formyltetrahydrofolate:L-methionyl-tRNA N-formyltransferase, EC 2.1.2.9
   (6S)-5,6,7,8-tetrahydrofolate + N-formylmethionyl-tRNA(fMet) <=> 10-formyltetrahydrofolate(2-) + Met-tRNA(Met)  (intracellular)
   Genes: cbdb_A1742

2. L-Methionine:tRNAMet ligase (AMP-forming), EC 6.1.1.10
   H(+) + diphosphate(3-) + AMP + Met-tRNA(Met) <=> ATP + L-methionine zwitterion + tRNA(Met)  (intracellular)
   Genes: cbdb_A334 or MetaCyc_GJXW_282_MONOMER

3. L-Cysteine:tRNA(Cys) ligase (AMP-forming), EC 6.1.1.16
   H(+) + ATP + L-cysteine zwitterion + tRNA(Cys) <=> diphosphate(3-) + AMP + L-cysteinyl-tRNA(Cys)  (intracellular)
   Genes: cbdb_A76 or MetaCyc_GJXW_59_MONOMER

4. L-glutamate:tRNA(Glu) ligase (AMP-forming), EC 6.1.1.17, 6.1.1.24
   ATP + L-glutamate + tRNA(Glu) <=> diphosphate(3-) + AMP + L-glutamyl-tRNA(Glu)  (intracellular)
   Genes: cbdb_A1316 or MetaCyc_GJXW_1130_MONOMER

5. Glu-tRNA(Gln):L-glutamine amido-ligase(ADP-forming), EC 6.3.5.7
   H2O + ATP + L-glutamine zwitterion + L-glutamyl-tRNA(Glu) <=> 2 H(+) + ADP + L-glutamate + Gln-tRNA(Gln) + phosphate  (intracellular)
   Genes: cbdb_A1282 or cbdb_A1284 or cbdb_A1643 or MetaCyc_GJXW_1099_MONOMER or MetaCyc_GJXW_1100_MONOMER or MetaCyc_GJXW_1426_MONOMER

6. L-Glutamine:tRNA(Gln) ligase (AMP-forming), EC 6.1.1.18
   H(+) + diphosphate(3-) + AMP + Gln-tRNA(Gln) <=> ATP + L-glutamine zwitterion + tRNA(Gln)  (intracellular)

7. Asp-tRNA(Asn):L-glutamine amido-ligase (ADP-forming), EC 6.3.5.6
   H2O + ATP + L-glutamine zwitterion + L-aspartyl-tRNA(Asn) <=> 2 H(+) + ADP + L-glutamate + Asn-tRNA(Asn) + phosphate  (intracellular)
   Genes: cbdb_A1282 or cbdb_A1284 or cbdb_A1643 or MetaCyc_GJXW_1099_MONOMER

8. L-Asparagine:tRNA(Asn) ligase (AMP-forming), EC 6.1.1.22
   H(+) + diphosphate(3-) + AMP + Asn-tRNA(Asn) <=> L-asparagine zwitterion + ATP + tRNA(Asn)  (intracellular)

9. L-Aspartate:tRNAAsp ligase (AMP-forming), EC 6.1.1.-, 6.1.1.23
   ATP + L-aspartate(1-) + tRNA(Asn) <=> diphosphate(3-) + AMP + L-aspartyl-tRNA(Asn)  (intracellular)

10. L-Aspartate:tRNA(Asp) ligase (AMP-forming), EC 6.1.1.12, 6.1.1.23
   ATP + L-aspartate(1-) + tRNA(Asp) <=> diphosphate(3-) + AMP + L-aspartyl-tRNA(Asn)  (intracellular)
   Genes: cbdb_A663 or MetaCyc_GJXW_560_MONOMER

11. L-Isoleucine:tRNA(Ile) ligase (AMP-forming), EC 6.1.1.5
   H(+) + diphosphate(3-) + AMP + L-isoleucyl-tRNA(Ile) <=> L-isoleucine zwitterion + ATP + tRNA(Ile)  (intracellular)
   Genes: cbdb_A1012 or MetaCyc_GJXW_878_MONOMER

12. L-Histidine:tRNA(His) ligase (AMP-forming), EC 6.1.1.21
   H(+) + diphosphate(3-) + AMP + L-histidyl-tRNA(His) <=> L-histidine zwitterion + ATP + tRNA(His)  (intracellular)
   Genes: cbdb_A7 or cbdb_A829 or MetaCyc_GJXW_6_MONOMER or MetaCyc_GJXW_717_MONOMER

13. L-Phenylalanine:tRNA(Ala) ligase (AMP-forming), EC 6.1.1.20
   H(+) + diphosphate(3-) + AMP + L-phenylalanyl-tRNA(Phe) <=> ATP + tRNA(Phe) + L-phenylalanine  (intracellular)
   Genes: cbdb_A307 or cbdb_A308 or MetaCyc_GJXW_260_MONOMER or MetaCyc_GJXW_261_MONOMER

14. L-Arginine:tRNA(Arg) ligase (AMP-forming), EC 6.1.1.19
   2 H(+) + diphosphate(3-) + AMP + Arg-tRNA(Arg) <=> ATP + L-argininium(1+) + tRNA(Arg)  (intracellular)
   Genes: cbdb_A1196 or MetaCyc_GJXW_1034_MONOMER

15. glycine:tRNA(Gly) ligase (AMP-forming), EC 6.1.1.14
   H(+) + diphosphate(3-) + AMP + glycyl-tRNA(Gly) <=> glycine + ATP + tRNA(Gly)  (intracellular)
   Genes: cbdb_A765 or MetaCyc_GJXW_659_MONOMER

16. L-Serine:tRNA(Ser) ligase (AMP-forming), EC 6.1.1.11
   H(+) + diphosphate(3-) + AMP + L-seryl-tRNA(Ser) <=> ATP + L-serine + tRNA(Ser)  (intracellular)
   Genes: cbdb_A554 or MetaCyc_GJXW_468_MONOMER

17. L-serine:tRNASec ligase (AMP-forming), EC 6.1.1.11
   H(+) + ATP + L-serine + tRNA(Sec) <=> diphosphate(3-) + AMP + L-seryl-tRNA(Sec)  (intracellular)
   Genes: cbdb_A554 or MetaCyc_GJXW_468_MONOMER

18. L-Valine:tRNAVal ligase (AMP-forming), EC 6.1.1.9
   H(+) + diphosphate(3-) + AMP + L-valyl-tRNA(Val) <=> L-valine zwitterion + ATP + tRNA(Val)  (intracellular)
   Genes: cbdb_A384 or MetaCyc_GJXW_324_MONOMER

19. L-Alanine:tRNA(Ala) ligase (AMP-forming), EC 6.1.1.7
   H(+) + diphosphate(3-) + AMP + Ala-tRNA(Ala) <=> ATP + L-alanine zwitterion + tRNA(Ala)  (intracellular)
   Genes: cbdb_A65 or MetaCyc_GJXW_49_MONOMER

20. L-Lysine:tRNALys ligase (AMP-forming), EC 6.1.1.6
   H(+) + ATP + L-lysinium(1+) + MNXM95609 <=> diphosphate(3-) + AMP + L-lysyl-tRNA(Lys)  (intracellular)
   Genes: cbdb_A555 or cbdb_A853 or MetaCyc_GJXW_739_MONOMER or MetaCyc_GJXW_469_MONOMER

21. L-Leucine:tRNA(Leu) ligase (AMP-forming), EC 6.1.1.4
   H(+) + diphosphate(3-) + AMP + Leu-tRNA(Leu) <=> L-leucine zwitterion + ATP + tRNA(Leu)  (intracellular)
   Genes: cbdb_A202 or MetaCyc_GJXW_174_MONOMER

22. L-Threonine:tRNA(Thr) ligase (AMP-forming), EC 6.1.1.3
   H(+) + diphosphate(3-) + AMP + L-threonyl-tRNA(Thr) <=> L-threonine zwitterion + ATP + tRNA(Thr)  (intracellular)
   Genes: cbdb_A726 or MetaCyc_GJXW_625_MONOMER

23. L-Tryptophan -tRNA(Trp) ligase (AMP-forming), EC 6.1.1.2
   H(+) + diphosphate(3-) + AMP + L-tryptophyl-tRNA(Trp) <=> ATP + tRNA(Trp) + L-tryptophan zwitterion  (intracellular)
   Genes: cbdb_A1293 or MetaCyc_GJXW_1108_MONOMER

24. L-Tyrosine:tRNA(Tyr) ligase (AMP-forming), EC 6.1.1.1
   H(+) + diphosphate(3-) + AMP + L-tyrosyl-tRNA(Tyr) <=> ATP + L-tyrosine zwitterion + tRNA(Tyr)  (intracellular)
   Genes: cbdb_A583 or MetaCyc_GJXW_494_MONOMER

25. L-proline:tRNA(Pro) ligase (AMP-forming), EC 6.1.1.15
   H(+) + diphosphate(3-) + AMP + L-prolyl-tRNA(Pro) <=> L-proline + ATP + tRNA(Pro)  (intracellular)
   Genes: cbdb_A310 or MetaCyc_GJXW_263_MONOMER

26. L-Glutamate:tRNA(Gln) ligase (AMP-forming), EC 6.1.1.24
   H(+) + ATP + tRNA(Gln) + L-glutamate <=> diphosphate(3-) + AMP + L-glutamyl-tRNA(Glu)  (intracellular)
   Genes: MetaCyc_GJXW_1130_MONOMER